One subsystem of Published model iBT721_fixed, a genome-scale metabolic model of Lactiplantibacillus plantarum WCFS1: 1 reaction and 1 gene.
The model file names no subsystems; reactions are grouped by the subsystem or pathway that their identifiers have in BiGG, VMH, KEGG or MetaCyc, so a group may be only a fragment of its pathway.

1. glycerate kinase, EC 2.7.1.31
   ATP(4-) + (R)-Glycerate → 3-Phospho-D-glycerate + ADP + proton  (cytosol)
   Genes: lp_3266

Subsystem: Glyoxylate Metabolism